beta-Alanine metabolism in Faecalibacterium prausnitzii L2-6
Subsystem of Path2Models BMID000000142573, a genome-scale metabolic model of Faecalibacterium prausnitzii L2-6. It holds 1 reaction and 1 gene.
The model assigns no subsystems; reactions are grouped by the KEGG pathway of their KEGG reaction, so a group may be only a fragment of its pathway. Arrows are two-way because the pipeline did not curate directions.

reaction | equation | compartment | EC | gene rule | PMID
S-adenosylmethioninamine:spermidine 3-aminopropyltransferase | H(+) + 5'-S-methyl-5'-thioadenosine + spermine(4+) <=> spermidine(3+) + S-adenosylmethioninaminium | intracellular | 2.5.1.16, 2.5.1.22 | FP2_18100 | -